Carbon fixation in photosynthetic organisms - Desulfitobacterium hafniense Y51
KEGG pathway dsy00710
Organism: Desulfitobacterium hafniense Y51 (Prokaryotes > Bacteria > Clostridia > Desulfitobacterium)
Projected from a reference pathway through KEGG orthologs, so not all of it need apply to this organism.
Class: Metabolism > Energy metabolism

## Reductive pentose phosphate cycle (Calvin cycle) (module M00165, partly present)
(1) CO2 + D-Ribulose 1,5-bisphosphate => 3-Phospho-D-glycerate. Reaction R00024. No gene is listed for this step.
(2) 3-Phospho-D-glycerate => 3-Phospho-D-glyceroyl phosphate. ATP + 3-Phospho-D-glycerate <=> ADP + 3-Phospho-D-glyceroyl phosphate (R01512, EC 2.7.2.3). Catalysed by phosphoglycerate kinase: DSY4841.
(3) 3-Phospho-D-glyceroyl phosphate => D-Glyceraldehyde 3-phosphate. D-Glyceraldehyde 3-phosphate + Orthophosphate + NAD+ <=> 3-Phospho-D-glyceroyl phosphate + NADH + H+ (R01061, EC 1.2.1.12). Catalysed by glyceraldehyde 3-phosphate dehydrogenase (phosphorylating): DSY1507, gapA (DSY1609), DSY1634.
(4) D-Glyceraldehyde 3-phosphate <=> Glycerone phosphate (R01015, EC 5.3.1.1). Catalysed by triosephosphate isomerase (TIM): DSY1505, DSY4840.
(5) D-Glyceraldehyde 3-phosphate + Glycerone phosphate => D-Fructose 1,6-bisphosphate. D-Fructose 1,6-bisphosphate <=> Glycerone phosphate + D-Glyceraldehyde 3-phosphate (R01068, EC 4.1.2.13). Catalysed by fructose-bisphosphate aldolase, class II: DSY4939.
(6) D-Fructose 1,6-bisphosphate => D-Fructose 6-phosphate. D-Fructose 1,6-bisphosphate + H2O <=> D-Fructose 6-phosphate + Orthophosphate (R00762, EC 3.1.3.11). Catalysed by fructose-1,6-bisphosphatase II: DSY4937.
(7) D-Fructose 6-phosphate + D-Glyceraldehyde 3-phosphate <=> D-Erythrose 4-phosphate + D-Xylulose 5-phosphate (R01067, EC 2.2.1.1). Catalysed by transketolase: DSY4867, DSY4868.
(8) D-Erythrose 4-phosphate + Glycerone phosphate => Sedoheptulose 1,7-bisphosphate. Sedoheptulose 1,7-bisphosphate <=> Glycerone phosphate + D-Erythrose 4-phosphate (R01829, EC 4.1.2.13). Catalysed by fructose-bisphosphate aldolase, class II: DSY4939.
(9) From the product of step 7: D-Erythrose 4-phosphate + D-Fructose 6-phosphate => Sedoheptulose 7-phosphate + D-Glyceraldehyde 3-phosphate. Sedoheptulose 7-phosphate + D-Glyceraldehyde 3-phosphate <=> D-Erythrose 4-phosphate + D-Fructose 6-phosphate (R08575, EC 2.2.1.2). Catalysed by transaldolase: DSY4938.
(10) From the product of step 8: Sedoheptulose 1,7-bisphosphate => Sedoheptulose 7-phosphate. Reaction R01845. No gene is listed for this step.
(11) Sedoheptulose 7-phosphate + D-Glyceraldehyde 3-phosphate <=> D-Ribose 5-phosphate + D-Xylulose 5-phosphate (R01641, EC 2.2.1.1). Catalysed by transketolase: DSY4867, DSY4868.
(12) D-Ribose 5-phosphate <=> D-Ribulose 5-phosphate (R01056, EC 5.3.1.6). Catalysed by ribose 5-phosphate isomerase B: DSY4929.
(13) From the product of step 11: D-Xylulose 5-phosphate => D-Ribulose 5-phosphate. D-Ribulose 5-phosphate <=> D-Xylulose 5-phosphate (R01529, EC 5.1.3.1). Catalysed by ribulose-phosphate 3-epimerase: DSY2683, DSY3012.
(14) D-Ribulose 5-phosphate => D-Ribulose 1,5-bisphosphate. Reaction R01523. No gene is listed for this step.

## Further reactions
* Oxaloacetate => (S)-Malate. (S)-Malate + NAD+ <=> Oxaloacetate + NADH + H+ (R00342, EC 1.1.1.37). Catalysed by malate dehydrogenase: DSY3584.
* Pyruvate => Phosphoenolpyruvate. ATP + Pyruvate + Orthophosphate <=> AMP + Phosphoenolpyruvate + Diphosphate (R00206, EC 2.7.9.1). Catalysed by pyruvate, orthophosphate dikinase: pps (DSY3080).
* Oxaloacetate => Phosphoenolpyruvate. ATP + Oxaloacetate <=> ADP + Phosphoenolpyruvate + CO2 (R00341, EC 4.1.1.49). Catalysed by phosphoenolpyruvate carboxykinase (ATP): pck (DSY4203).
